Model Exported from COBRA Toolbox (emilpaulitz/PCM): MetaCyc:ammonia assimilation cycle I
Organism: Arabidopsis thaliana
7 reactions and 7 genes.

1. Gln synthetase (GlnS_h_EXP_1), EC 6.3.1.2
   Adenosine 5-triphosphate + Glutamate + Ammonia + 1.52218 prot_Q8GXW5 => Adenosine 5-diphosphate + Orthophosphate + Glutamine + H+, proton  (chloroplast)
   Genes: GLN1;5

2. L-glutamate:NAD+ oxidoreductase (transaminating) (R00093), EC 1.4.1.14
   NADH + alpha-Ketoglutarate, 2-Oxoglutarate + Glutamine + H+, proton + 0.959917 prot_Q9LV03 => 2 Glutamate + NAD+  (chloroplast)
   Genes: GLT1

3. Gln synthetase (GlnS_h_EXP_2), EC 6.3.1.2
   Adenosine 5-triphosphate + Glutamate + Ammonia + 1.53392 prot_Q8LCE1 => Adenosine 5-diphosphate + Orthophosphate + Glutamine + H+, proton  (chloroplast)
   Genes: GSR2

4. Gln synthetase (GlnS_h_EXP_3), EC 6.3.1.2
   Adenosine 5-triphosphate + Glutamate + Ammonia + 1.50998 prot_Q9LVI8 => Adenosine 5-diphosphate + Orthophosphate + Glutamine + H+, proton  (chloroplast)
   Genes: GLN1.3

5. Gln synthetase (GlnS_h_EXP_4), EC 6.3.1.2
   Adenosine 5-triphosphate + Glutamate + Ammonia + 1.52531 prot_Q9FMD9 => Adenosine 5-diphosphate + Orthophosphate + Glutamine + H+, proton  (chloroplast)
   Genes: GLN1;4

6. Gln synthetase (GlnS_h_EXP_5), EC 6.3.1.2
   Adenosine 5-triphosphate + Glutamate + Ammonia + 1.85489 prot_Q43127 => Adenosine 5-diphosphate + Orthophosphate + Glutamine + H+, proton  (chloroplast)
   Genes: GS2

7. Gln synthetase (GlnS_h_EXP_6), EC 6.3.1.2
   Adenosine 5-triphosphate + Glutamate + Ammonia + 1.53032 prot_Q56WN1 => Adenosine 5-diphosphate + Orthophosphate + Glutamine + H+, proton  (chloroplast)
   Genes: GSR 1

Genes: GLN1;5, GSR2, GLN1.3, GLN1;4, GS2, GSR 1, GLT1